One subsystem of AGORA2 Enterococcus durans FB129 CNAB 4, a genome-scale metabolic model of Enterococcus durans FB129 CNAB 4, version 2.01: 9 reactions and 10 genes.

1. 1,4-beta-D-Glucan glucohydrolase, EC 3.2.1.21
   cellobiose + H2O -> 2 D-glucose  (cytosol)
   Genes: HMPREF9307_RS12980 or HMPREF9307_RS06810 or HMPREF9307_RS04845 or HMPREF9307_RS11420

2. beta-glucosidase (methyl-alpha-D-glucoside), EC 3.2.1.21
   H2O + alpha-Methyl-D-glucoside <-> D-glucose + methanol  (cytosol)
   Genes: HMPREF9307_RS12980 or HMPREF9307_RS04845 or HMPREF9307_RS11420 or HMPREF9307_RS06810

3. beta-glucosidase, EC 3.2.1.21
   H2O + beta-Methylglucoside <-> D-glucose + methanol  (cytosol)
   Genes: HMPREF9307_RS04845 or HMPREF9307_RS11420 or HMPREF9307_RS06810 or HMPREF9307_RS12980

4. Maltose phosphorylase, EC 2.4.1.8
   Maltose + phosphate <-> beta D-Glucose 1-phosphate + D-glucose  (cytosol)
   Genes: (HMPREF9307_RS15360 or HMPREF9307_RS13380) and (HMPREF9307_RS13380 or HMPREF9307_RS15360)

5. alpha,alpha-Trehalose:orthophosphate beta-D-glucosyltransferase, EC 2.4.1.64
   phosphate + Trehalose <-> beta D-Glucose 1-phosphate + D-glucose  (cytosol)
   Genes: (HMPREF9307_RS15360 or HMPREF9307_RS13380) and (HMPREF9307_RS13380 or HMPREF9307_RS15360)

6. Alpha-Glucosidase, EC 3.2.1.20
   H2O + Maltose -> 2 D-glucose  (cytosol)
   Genes: HMPREF9307_RS07835

7. maltose-6-phosphate hydrolase, EC 3.2.1.122
   H2O + Maltose 6-phosphate -> D-Glucose 6-phosphate + D-glucose  (cytosol)
   Genes: HMPREF9307_RS05125

8. maltose O-acetyltransferase, EC 2.3.1.79
   Acetyl-CoA + Maltose <-> Acetyl-maltose + CoA  (cytosol)
   Genes: HMPREF9307_RS12430

9. trehalose-6-phosphate hydrolase, EC 3.2.1.93
   H2O + alpha,alpha-Trehalose 6-phosphate -> D-Glucose 6-phosphate + D-glucose  (cytosol)
   Genes: HMPREF9307_RS13570

Subsystem: Starch and sucrose metabolism